One subsystem of EMBL GEMs Mycoplasma glycophilum ATCC 35277, a genome-scale metabolic model of Mycoplasma glycophilum ATCC 35277: 10 reactions.
The model file names no subsystems; reactions are grouped by the subsystem or pathway that their identifiers have in BiGG, VMH, KEGG or MetaCyc, so a group may be only a fragment of its pathway.

1. L-ascorbate transport via diffusion (extracellular to periplasm)
   L-Ascorbate [extracellular space] ⇌ L-Ascorbate [periplasm]

2. D-glycerate transport via diffusion (extracellular to periplasm)
   (R)-Glycerate [extracellular space] ⇌ (R)-Glycerate [periplasm]

3. Glycerol transport via diffusion (extracellular to periplasm)
   Glycerol [extracellular space] ⇌ Glycerol [periplasm]

4. H2O transport via diffusion (extracellular to periplasm)
   H2O [extracellular space] ⇌ H2O [periplasm]
   Genes: none (spontaneous)

5. L-histidine transport via diffusion (extracellular to periplasm)
   L-Histidine [extracellular space] ⇌ L-Histidine [periplasm]

6. Melibiose transport via diffusion (extracellular to periplasm)
   Melibiose [extracellular space] ⇌ Melibiose [periplasm]

7. Ammonia transport via diffusion (extracellular to periplasm)
   Ammonium [extracellular space] ⇌ Ammonium [periplasm]
   Genes: none (spontaneous)

8. Pyridoxal transport via diffusion (extracellular)
   Pyridoxal [extracellular space] ⇌ Pyridoxal [periplasm]

9. Ribose transport via diffusion (extracellular to periplasm)
   D-Ribose [extracellular space] ⇌ D-Ribose [periplasm]

10. Shikimate transport via diffusion (extracellular to periplasm)
   Shikimate [extracellular space] ⇌ Shikimate [periplasm]

Subsystem: Transport, Outer Membrane Porin